One subsystem of Generated from BioCyc Pathway/Genome Database (SystemsBioinformatics/pub-data), a genome-scale metabolic model of an organism or community that the file does not name: 4 reactions and 5 genes.
The model file names no subsystems; reactions are grouped by the subsystem or pathway that their identifiers have in BiGG, VMH, KEGG or MetaCyc, so a group may be only a fragment of its pathway.

reaction | equation | compartment | EC | gene rule | PMID
RXN-16402 | 18-hydroxyoleate + ATP + CoA <=> 18-hydroxyoleoyl-CoA + AMP + diphosphate | CCO-CYTOSOL | 6.2.1.3 | (BP2811) or (BP1099) or (BP3246) | -
RXN-16401 | ATP + 18-hydroxystearate + CoA <=> AMP + diphosphate + 18-hydroxystearoyl-CoA | CCO-CYTOSOL | 6.2.1.3 | (BP2811) or (BP1099) or (BP3246) | -
butanoate:CoA ligase (AMP-forming) | 7-hydroxylaurate + ATP + CoA => 7-hydroxylauroyl-CoA + AMP + diphosphate | CCO-CYTOSOL | 6.2.1.3 | (BP2811) or (BP1099) or (BP3246) | -
fatty-acid-CoA thioesterase (dodecanoate) | lauroyl-CoA + H2O => laurate + CoA + H+ | CCO-CYTOSOL | 3.1.2.2 | (BP2807) or (BP1733) | -

Subsystem: sporopollenin precursors biosynthesis